Glutathione metabolism in Enterococcus faecium UAA944
Subsystem of AGORA2 Enterococcus faecium UAA944, a genome-scale metabolic model of Enterococcus faecium UAA944, version 2.01. It holds 4 reactions and 5 genes.

1. Alanyl Aminopeptidase (Cys-Gly) (AMPTASECG), EC 3.4.11.1, 3.4.11.2, 3.4.11.23, 3.4.13.-, 3.4.13.18
   L-cysteinylglycine + H2O -> L-cysteine + Glycine  (cytosol)
   Genes: SKO_RS14365 or SKO_RS13830 or SKO_RS16065

2. Gamma-Glutamylcysteine Synthetase (GLUCYS), EC 6.3.2.2
   ATP + L-cysteine + L-glutamate -> ADP + gamma-L-Glutamyl-L-cysteine + H+ + phosphate  (cytosol)
   Genes: SKO_RS04165

3. Glutathione Synthetase (GTHS), EC 6.3.2.3
   ATP + gamma-L-Glutamyl-L-cysteine + Glycine -> ADP + Reduced glutathione + H+ + phosphate  (cytosol)
   Genes: SKO_RS04165

4. glutathione disulfide reductase (GTHRD), EC 1.8.1.7
   2 Reduced glutathione + NADP+ <-> Oxidized glutathione + H+ + NADPH  (cytosol)
   Genes: SKO_RS05480

Genes: SKO_RS14365, SKO_RS13830, SKO_RS16065, SKO_RS04165, SKO_RS05480